One subsystem of filtered-Reactions.tbl (DriesClose/Validation-PaRMMoSaHN), a genome-scale metabolic model of an organism or community that the file does not name: 6 reactions and 5 genes.

1. Acetyl-CoA carbon-dioxide ligase, EC 2.1.3.15
   Acetyl-CoA + carboxybiotin => Malonyl-CoA + BIOT  (cytosol)
   Genes: HFBJIN_05850

2. Biotin:CoA ligase (AMP-forming), EC 6.3.4.15
   ATP + BIOT => PPi + Biotinyl-5-AMP  (cytosol)
   Genes: HFBJIN_05515

3. Biotinyl-5'-AMP:apo-[carboxylase] ligase (AMP-forming), EC 6.3.4.15
   Biotinyl-5-AMP + Apo-[carboxylase] => H+ + AMP + Holo-[carboxylase]  (cytosol)
   Genes: HFBJIN_05515

4. biotin-carboxyl-carrier-protein:carbon-dioxide ligase (ADP-forming), EC 6.3.4.14
   ATP + H2CO3 + Holo-[carboxylase] => Phosphate + H+ + ADP + Carboxybiotin-carboxyl-carrier protein  (cytosol)
   Genes: HFBJIN_05845 or HFBJIN_14235 or HFBJIN_25400

5. Acetyl-CoA:carbon-dioxide ligase (ADP-forming), EC 2.1.3.15
   Acetyl-CoA + Carboxybiotin-carboxyl-carrier protein => Malonyl-CoA + Holo-[carboxylase]  (cytosol)
   Genes: HFBJIN_05850

6. Biotin:apo-[acetyl-CoA:carbondioxide ligase (ADP-forming)] ligase (AMP-forming), EC 6.3.4.15
   ATP + BIOT + Apo-[acetyl-CoA carboxylase] => PPi + H+ + AMP + Holo-[acetyl-CoA carboxylase]  (cytosol)
   Genes: HFBJIN_05515

Genes: HFBJIN_05515, HFBJIN_05850, HFBJIN_05845, HFBJIN_14235, HFBJIN_25400

Subsystem: biotin-carboxyl carrier protein assembly